# Biosynthesis of secondary metabolites - Yersinia pseudotuberculosis IP 31758 (serotype O:1b) (part 1 of 3)
KEGG pathway ypi01110
Organism: Yersinia pseudotuberculosis IP 31758 (serotype O:1b) (Prokaryotes > Bacteria > Enterobacteria > Yersinia)
Projected from a reference pathway through KEGG orthologs, so not all of it need apply to this organism.
Class: Pathway map

Heme biosynthesis, plants and bacteria, glutamate => heme (module M00121, complete in this genome):
1) L-Glutamate <=> L-Glutamyl-tRNA(Glu). tRNA(Glu) + L-Glutamate + ATP <=> L-Glutamyl-tRNA(Glu) + Diphosphate + AMP (R05578, EC 6.1.1.17). Catalysed by glutamyl-tRNA synthetase: gltX (YpsIP31758_1325).
2) L-Glutamyl-tRNA(Glu) <=> (S)-4-Amino-5-oxopentanoate. L-Glutamyl-tRNA(Glu) + NADPH + H+ <=> (S)-4-Amino-5-oxopentanoate + tRNA(Glu) + NADP+ (R04109, EC 1.2.1.70). Catalysed by glutamyl-tRNA reductase: hemA (YpsIP31758_2067).
3) (S)-4-Amino-5-oxopentanoate <=> 5-Aminolevulinate. 5-Aminolevulinate <=> (S)-4-Amino-5-oxopentanoate (R02272, EC 5.4.3.8). Catalysed by glutamate-1-semialdehyde 2,1-aminomutase: hemL (YpsIP31758_3330).
4) 5-Aminolevulinate <=> Porphobilinogen. 2 5-Aminolevulinate <=> Porphobilinogen + 2 H2O (R00036, EC 4.2.1.24). Catalysed by porphobilinogen synthase: hemB (YpsIP31758_0278).
5) Porphobilinogen <=> Hydroxymethylbilane. 4 Porphobilinogen + H2O <=> Hydroxymethylbilane + 4 Ammonia (R00084, EC 2.5.1.61). Catalysed by hydroxymethylbilane synthase: hemC (YpsIP31758_0198).
6) Hydroxymethylbilane <=> Uroporphyrinogen III. Hydroxymethylbilane <=> Uroporphyrinogen III + H2O (R03165, EC 4.2.1.75). Catalysed by uroporphyrinogen-III synthase: hemD (YpsIP31758_0197).
7) Uroporphyrinogen III <=> Coproporphyrinogen III. Uroporphyrinogen III <=> Coproporphyrinogen III + 4 CO2 (R03197, EC 4.1.1.37). Catalysed by uroporphyrinogen decarboxylase: hemE (YpsIP31758_3849).
8) Coproporphyrinogen III <=> Protoporphyrinogen IX. Coproporphyrinogen III + Oxygen <=> Protoporphyrinogen IX + 2 CO2 + 2 H2O (R03220, EC 1.3.3.3). Catalysed by coproporphyrinogen III oxidase: hemF (YpsIP31758_1280). Alternatively: Coproporphyrinogen III + 2 S-Adenosyl-L-methionine <=> Protoporphyrinogen IX + 2 CO2 + 2 L-Methionine + 2 5'-Deoxyadenosine (R06895, EC 1.3.98.3). Catalysed by oxygen-independent coproporphyrinogen III oxidase: hemN (YpsIP31758_0024).
9) Protoporphyrinogen IX <=> Protoporphyrin. Protoporphyrinogen IX + 3 Quinone <=> Protoporphyrin + 3 Hydroquinone (R09489, EC 1.3.5.3). Catalysed by menaquinone-dependent protoporphyrinogen oxidase: hemG (YpsIP31758_0287).
10) Protoporphyrin <=> Heme. Protoporphyrin + Fe2+ <=> Heme + 2 H+ (R00310, EC 4.98.1.1). Catalysed by protoporphyrin/coproporphyrin ferrochelatase: hemH (YpsIP31758_3053).

Valine/isoleucine biosynthesis, pyruvate => valine / 2-oxobutanoate => isoleucine (module M00019, complete in this genome):
1) Pyruvate <=> (S)-2-Acetolactate. (S)-2-Acetolactate + CO2 <=> 2 Pyruvate (R00226, EC 2.2.1.6). Catalysed by acetolactate synthase I/II/III large subunit: ilvB3 (YpsIP31758_0154), ilvB2 (YpsIP31758_1839), ilvB1 (YpsIP31758_3401); acetolactate synthase I/III small subunit: YpsIP31758_1838, ilvN (YpsIP31758_3400); acetolactate synthase II small subunit: ilvM (YpsIP31758_0155).
2) (S)-2-Acetolactate <=> 3-Hydroxy-3-methyl-2-oxobutanoic acid (R05071, EC 1.1.1.86). Catalysed by ketol-acid reductoisomerase: ilvC (YpsIP31758_0163).
3) 3-Hydroxy-3-methyl-2-oxobutanoic acid <=> (R)-2,3-Dihydroxy-3-methylbutanoate. (R)-2,3-Dihydroxy-3-methylbutanoate + NADP+ <=> 3-Hydroxy-3-methyl-2-oxobutanoic acid + NADPH + H+ (R04440, EC 1.1.1.86). Catalysed by ketol-acid reductoisomerase: ilvC.
* Alternative to steps 2-3: (S)-2-Acetolactate => (R)-2,3-Dihydroxy-3-methylbutanoate. (R)-2,3-Dihydroxy-3-methylbutanoate + NADP+ <=> (S)-2-Acetolactate + NADPH + H+ (R04439, EC 1.1.1.86). Catalysed by ketol-acid reductoisomerase: ilvC.
4) (R)-2,3-Dihydroxy-3-methylbutanoate <=> 3-Methyl-2-oxobutanoic acid. (R)-2,3-Dihydroxy-3-methylbutanoate <=> 3-Methyl-2-oxobutanoic acid + H2O (R04441, EC 4.2.1.9). Catalysed by dihydroxy-acid dehydratase: ilvD (YpsIP31758_0157).
5) 3-Methyl-2-oxobutanoic acid <=> L-Valine. L-Valine + 2-Oxoglutarate <=> 3-Methyl-2-oxobutanoic acid + L-Glutamate (R01214, EC 2.6.1.42). Catalysed by branched-chain amino acid aminotransferase: ilvE (YpsIP31758_0156).
6) New starting compound: 2-Oxobutanoate <=> (S)-2-Aceto-2-hydroxybutanoate. Pyruvate + 2-Oxobutanoate <=> (S)-2-Aceto-2-hydroxybutanoate + CO2 (R08648, EC 2.2.1.6). Catalysed by acetolactate synthase I/II/III large subunit: ilvB3, ilvB2, ilvB1; acetolactate synthase I/III small subunit: YpsIP31758_1838, ilvN; acetolactate synthase II small subunit: ilvM.
7) (S)-2-Aceto-2-hydroxybutanoate <=> (R)-3-Hydroxy-3-methyl-2-oxopentanoate (R05069, EC 1.1.1.86). Catalysed by ketol-acid reductoisomerase: ilvC.
8) (R)-3-Hydroxy-3-methyl-2-oxopentanoate <=> (R)-2,3-Dihydroxy-3-methylpentanoate. (R)-2,3-Dihydroxy-3-methylpentanoate + NADP+ <=> (R)-3-Hydroxy-3-methyl-2-oxopentanoate + NADPH + H+ (R05068, EC 1.1.1.86). Catalysed by ketol-acid reductoisomerase: ilvC.
9) (R)-2,3-Dihydroxy-3-methylpentanoate <=> (S)-3-Methyl-2-oxopentanoic acid. (R)-2,3-Dihydroxy-3-methylpentanoate <=> (S)-3-Methyl-2-oxopentanoic acid + H2O (R05070, EC 4.2.1.9). Catalysed by dihydroxy-acid dehydratase: ilvD.
10) (S)-3-Methyl-2-oxopentanoic acid <=> L-Isoleucine. L-Isoleucine + 2-Oxoglutarate <=> (S)-3-Methyl-2-oxopentanoic acid + L-Glutamate (R02199, EC 2.6.1.42). Catalysed by branched-chain amino acid aminotransferase: ilvE.

Histidine biosynthesis, PRPP => histidine (module M00026, complete in this genome):
1) 5-Phospho-alpha-D-ribose 1-diphosphate <=> 1-(5-Phospho-D-ribosyl)-ATP. 1-(5-Phospho-D-ribosyl)-ATP + Diphosphate <=> ATP + 5-Phospho-alpha-D-ribose 1-diphosphate (R01071, EC 2.4.2.17). Catalysed by ATP phosphoribosyltransferase: hisG (YpsIP31758_2428).
2) 1-(5-Phospho-D-ribosyl)-ATP <=> Phosphoribosyl-AMP. 1-(5-Phospho-D-ribosyl)-ATP + H2O <=> Phosphoribosyl-AMP + Diphosphate (R04035, EC 3.6.1.31). Catalysed by phosphoribosyl-AMP cyclohydrolase / phosphoribosyl-ATP pyrophosphohydrolase: hisI (YpsIP31758_2435).
3) Phosphoribosyl-AMP <=> 5-(5-Phospho-D-ribosylaminoformimino)-1-(5-phosphoribosyl)-imidazole-4-carboxamide. Phosphoribosyl-AMP + H2O <=> 5-(5-Phospho-D-ribosylaminoformimino)-1-(5-phosphoribosyl)-imidazole-4-carboxamide (R04037, EC 3.5.4.19). Catalysed by phosphoribosyl-AMP cyclohydrolase / phosphoribosyl-ATP pyrophosphohydrolase: hisI.
4) 5-(5-Phospho-D-ribosylaminoformimino)-1-(5-phosphoribosyl)-imidazole-4-carboxamide <=> N-(5'-Phospho-D-1'-ribulosylformimino)-5-amino-1-(5''-phospho-D-ribosyl)-4-imidazolecarboxamide (R04640, EC 5.3.1.16). Catalysed by phosphoribosylformimino-5-aminoimidazole carboxamide ribotide isomerase: hisA (YpsIP31758_2433).
5) N-(5'-Phospho-D-1'-ribulosylformimino)-5-amino-1-(5''-phospho-D-ribosyl)-4-imidazolecarboxamide <=> D-erythro-1-(Imidazol-4-yl)glycerol 3-phosphate. N-(5'-Phospho-D-1'-ribulosylformimino)-5-amino-1-(5''-phospho-D-ribosyl)-4-imidazolecarboxamide + L-Glutamine <=> D-erythro-1-(Imidazol-4-yl)glycerol 3-phosphate + 1-(5'-Phosphoribosyl)-5-amino-4-imidazolecarboxamide + L-Glutamate (R04558, EC 4.3.2.10). Catalysed by imidazole glycerol-phosphate synthase subunit HisF: hisF (YpsIP31758_2434); imidazole glycerol-phosphate synthase subunit HisH: hisH (YpsIP31758_2432).
6) D-erythro-1-(Imidazol-4-yl)glycerol 3-phosphate <=> 3-(Imidazol-4-yl)-2-oxopropyl phosphate. D-erythro-1-(Imidazol-4-yl)glycerol 3-phosphate <=> 3-(Imidazol-4-yl)-2-oxopropyl phosphate + H2O (R03457, EC 4.2.1.19). Catalysed by imidazoleglycerol-phosphate dehydratase / histidinol-phosphatase: hisB (YpsIP31758_2431).
7) 3-(Imidazol-4-yl)-2-oxopropyl phosphate <=> L-Histidinol phosphate. L-Histidinol phosphate + 2-Oxoglutarate <=> 3-(Imidazol-4-yl)-2-oxopropyl phosphate + L-Glutamate (R03243, EC 2.6.1.9). Catalysed by histidinol-phosphate aminotransferase: hisC (YpsIP31758_2430).
8) L-Histidinol phosphate <=> L-Histidinol. L-Histidinol phosphate + H2O <=> L-Histidinol + Orthophosphate (R03013, EC 3.1.3.15). Catalysed by imidazoleglycerol-phosphate dehydratase / histidinol-phosphatase: hisB; histidinol-phosphatase: YpsIP31758_2664.
9) L-Histidinol <=> L-Histidinal. L-Histidinol + NAD+ <=> L-Histidinal + NADH + H+ (R03012, EC 1.1.1.23). Catalysed by histidinol dehydrogenase: hisD (YpsIP31758_2429).
10) L-Histidinal <=> L-Histidine. L-Histidinal + H2O + NAD+ <=> L-Histidine + NADH + H+ (R01163, EC 1.1.1.23). Catalysed by histidinol dehydrogenase: hisD.

Riboflavin biosynthesis, plants and bacteria, GTP => riboflavin/FMN/FAD (module M00125, complete in this genome):
1) GTP <=> 2,5-Diamino-6-(5-phospho-D-ribosylamino)pyrimidin-4(3H)-one. GTP + 4 H2O <=> Formate + 2,5-Diamino-6-(5-phospho-D-ribosylamino)pyrimidin-4(3H)-one + 2 Orthophosphate (R00425, EC 3.5.4.25). Catalysed by GTP cyclohydrolase II: ribA (YpsIP31758_1919), YpsIP31758_B0062.
2) 2,5-Diamino-6-(5-phospho-D-ribosylamino)pyrimidin-4(3H)-one <=> 5-Amino-6-(5'-phosphoribosylamino)uracil. 2,5-Diamino-6-(5-phospho-D-ribosylamino)pyrimidin-4(3H)-one + H2O <=> 5-Amino-6-(5'-phosphoribosylamino)uracil + Ammonia (R03459, EC 3.5.4.26). Catalysed by diaminohydroxyphosphoribosylaminopyrimidine deaminase / 5-amino-6-(5-phosphoribosylamino)uracil reductase: ribD (YpsIP31758_3117).
3) 5-Amino-6-(5'-phosphoribosylamino)uracil <=> 5-Amino-6-(5'-phospho-D-ribitylamino)uracil. 5-Amino-6-(5'-phospho-D-ribitylamino)uracil + NADP+ <=> 5-Amino-6-(5'-phosphoribosylamino)uracil + NADPH + H+ (R03458, EC 1.1.1.193). Catalysed by diaminohydroxyphosphoribosylaminopyrimidine deaminase / 5-amino-6-(5-phosphoribosylamino)uracil reductase: ribD.
4) 5-Amino-6-(5'-phospho-D-ribitylamino)uracil <=> 5-Amino-6-(1-D-ribitylamino)uracil. 5-Amino-6-(5'-phospho-D-ribitylamino)uracil + H2O <=> 5-Amino-6-(1-D-ribitylamino)uracil + Orthophosphate (R07280, EC 3.1.3.104). Catalysed by FMN hydrolase / 5-amino-6-(5-phospho-D-ribitylamino)uracil phosphatase: YpsIP31758_0208.
5) New starting compound: D-Ribulose 5-phosphate <=> L-3,4-Dihydroxybutan-2-one 4-phosphate. D-Ribulose 5-phosphate <=> L-3,4-Dihydroxybutan-2-one 4-phosphate + Formate (R07281, EC 4.1.99.12). Catalysed by 3,4-dihydroxy 2-butanone 4-phosphate synthase: ribB (YpsIP31758_0567).
6) 5-Amino-6-(1-D-ribitylamino)uracil + L-3,4-Dihydroxybutan-2-one 4-phosphate <=> 6,7-Dimethyl-8-(D-ribityl)lumazine. 5-Amino-6-(1-D-ribitylamino)uracil + L-3,4-Dihydroxybutan-2-one 4-phosphate <=> 6,7-Dimethyl-8-(D-ribityl)lumazine + 2 H2O + Orthophosphate (R04457, EC 2.5.1.78). Catalysed by 6,7-dimethyl-8-ribityllumazine synthase: ribH (YpsIP31758_3116).
7) 6,7-Dimethyl-8-(D-ribityl)lumazine <=> Riboflavin. 2 6,7-Dimethyl-8-(D-ribityl)lumazine <=> Riboflavin + 5-Amino-6-(1-D-ribitylamino)uracil (R00066, EC 2.5.1.9). Catalysed by riboflavin synthase: ribE (YpsIP31758_1751).
8) Riboflavin <=> FMN. ATP + Riboflavin <=> ADP + FMN (R00549, EC 2.7.1.26). Catalysed by riboflavin kinase / FMN adenylyltransferase: ribF (YpsIP31758_3461).
9) FMN <=> FAD. ATP + FMN <=> Diphosphate + FAD (R00161, EC 2.7.7.2). Catalysed by riboflavin kinase / FMN adenylyltransferase: ribF.

Menaquinone biosynthesis, chorismate (+ polyprenyl-PP) => menaquinol (module M00116, complete in this genome):
1) Chorismate <=> Isochorismate (R01717, EC 5.4.4.2). Catalysed by menaquinone-specific isochorismate synthase: menF (YpsIP31758_1481).
2) Isochorismate <=> 2-Succinyl-5-enolpyruvyl-6-hydroxy-3-cyclohexene-1-carboxylate. Isochorismate + 2-Oxoglutarate <=> 2-Succinyl-5-enolpyruvyl-6-hydroxy-3-cyclohexene-1-carboxylate + CO2 (R08165, EC 2.2.1.9). Catalysed by 2-succinyl-5-enolpyruvyl-6-hydroxy-3-cyclohexene-1-carboxylate synthase: menD (YpsIP31758_1482).
3) 2-Succinyl-5-enolpyruvyl-6-hydroxy-3-cyclohexene-1-carboxylate <=> (1R,6R)-6-Hydroxy-2-succinylcyclohexa-2,4-diene-1-carboxylate. 2-Succinyl-5-enolpyruvyl-6-hydroxy-3-cyclohexene-1-carboxylate <=> (1R,6R)-6-Hydroxy-2-succinylcyclohexa-2,4-diene-1-carboxylate + Pyruvate (R08166, EC 4.2.99.20). Catalysed by 2-succinyl-6-hydroxy-2,4-cyclohexadiene-1-carboxylate synthase: YpsIP31758_1483.
4) (1R,6R)-6-Hydroxy-2-succinylcyclohexa-2,4-diene-1-carboxylate <=> 2-Succinylbenzoate. 2-Succinylbenzoate + H2O <=> (1R,6R)-6-Hydroxy-2-succinylcyclohexa-2,4-diene-1-carboxylate (R04031, EC 4.2.1.113). Catalysed by o-succinylbenzoate synthase: menC (YpsIP31758_1485).
5) 2-Succinylbenzoate <=> 2-Succinylbenzoyl-CoA. ATP + 2-Succinylbenzoate + CoA <=> AMP + Diphosphate + 2-Succinylbenzoyl-CoA (R04030, EC 6.2.1.26). Catalysed by o-succinylbenzoate---CoA ligase: menE (YpsIP31758_1486).
6) 2-Succinylbenzoyl-CoA <=> 1,4-Dihydroxy-2-naphthoyl-CoA. 2-Succinylbenzoyl-CoA <=> 1,4-Dihydroxy-2-naphthoyl-CoA + H2O (R07263, EC 4.1.3.36). Catalysed by naphthoate synthase: menB (YpsIP31758_1484).
7) 1,4-Dihydroxy-2-naphthoyl-CoA <=> 1,4-Dihydroxy-2-naphthoate. 1,4-Dihydroxy-2-naphthoyl-CoA + H2O <=> 1,4-Dihydroxy-2-naphthoate + CoA (R07262, EC 3.1.2.28). Catalysed by 1,4-dihydroxy-2-naphthoyl-CoA hydrolase: ydiI (YpsIP31758_1740).
8) 1,4-Dihydroxy-2-naphthoate + all-trans-Polyprenyl diphosphate <=> Demethylmenaquinol. all-trans-Polyprenyl diphosphate + 1,4-Dihydroxy-2-naphthoate <=> Demethylmenaquinol + Diphosphate + CO2 (R10757, EC 2.5.1.74). Catalysed by 1,4-dihydroxy-2-naphthoate polyprenyltransferase: menA (YpsIP31758_0111).
9) Demethylmenaquinol <=> Menaquinol. Demethylmenaquinol + S-Adenosyl-L-methionine <=> Menaquinol + S-Adenosyl-L-homocysteine (R09736, EC 2.1.1.163). Catalysed by demethylmenaquinone methyltransferase / 2-methoxy-6-polyprenyl-1,4-benzoquinol methylase: ubiE (YpsIP31758_0271).

Ubiquinone biosynthesis, prokaryotes, chorismate (+ polyprenyl-PP) => ubiquinol (module M00117, complete in this genome):
1) Chorismate <=> 4-Hydroxybenzoate. 4-Hydroxybenzoate + Pyruvate <=> Chorismate (R01302, EC 4.1.3.40). Catalysed by chorismate lyase: ubiC (YpsIP31758_3774).
2) 4-Hydroxybenzoate + all-trans-Polyprenyl diphosphate <=> 4-Hydroxy-3-polyprenylbenzoate. all-trans-Polyprenyl diphosphate + 4-Hydroxybenzoate <=> 4-Hydroxy-3-polyprenylbenzoate + Diphosphate (R05000, EC 2.5.1.39). Catalysed by 4-hydroxybenzoate polyprenyltransferase: ubiA (YpsIP31758_3773).
3) 4-Hydroxy-3-polyprenylbenzoate <=> 2-Polyprenylphenol. 2-Polyprenylphenol + CO2 <=> 4-Hydroxy-3-polyprenylbenzoate (R04985, EC 4.1.1.98). Catalysed by 4-hydroxy-3-polyprenylbenzoate decarboxylase: ubiD (YpsIP31758_0280); flavin prenyltransferase: ubiX (YpsIP31758_1427).
4) 2-Polyprenylphenol <=> 2-Polyprenyl-6-hydroxyphenol. 2-Polyprenylphenol + NADPH + H+ + Oxygen <=> 2-Polyprenyl-6-hydroxyphenol + NADP+ + H2O (R08768, EC 1.14.13.240). Catalysed by 2-polyprenylphenol 6-hydroxylase: YpsIP31758_0862.
5) 2-Polyprenyl-6-hydroxyphenol <=> 2-Polyprenyl-6-methoxyphenol. 2-Polyprenyl-6-hydroxyphenol + S-Adenosyl-L-methionine <=> 2-Polyprenyl-6-methoxyphenol + S-Adenosyl-L-homocysteine (R08769, EC 2.1.1.222). Catalysed by 2-polyprenyl-6-hydroxyphenyl methylase / 3-demethylubiquinone-9 3-methyltransferase: ubiG (YpsIP31758_2768).
6) 2-Polyprenyl-6-methoxyphenol <=> 2-Methoxy-6-all-trans-polyprenyl-1,4-benzoquinol. 2-Polyprenyl-6-methoxyphenol + Oxygen <=> 2-Methoxy-6-all-trans-polyprenyl-1,4-benzoquinol + H2O (R12658, EC 1.14.13.-). Catalysed by 2-octaprenyl-6-methoxyphenol hydroxylase: ubiH (YpsIP31758_0861).
7) 2-Methoxy-6-all-trans-polyprenyl-1,4-benzoquinol <=> 5-Methoxy-2-methyl-3-(all-trans-polyprenyl)benzene-1,4-diol. S-Adenosyl-L-methionine + 2-Methoxy-6-all-trans-polyprenyl-1,4-benzoquinol <=> S-Adenosyl-L-homocysteine + 5-Methoxy-2-methyl-3-(all-trans-polyprenyl)benzene-1,4-diol (R09737, EC 2.1.1.201). Catalysed by demethylmenaquinone methyltransferase / 2-methoxy-6-polyprenyl-1,4-benzoquinol methylase: ubiE.
8) 5-Methoxy-2-methyl-3-(all-trans-polyprenyl)benzene-1,4-diol <=> 3-Demethylubiquinol. 5-Methoxy-2-methyl-3-(all-trans-polyprenyl)benzene-1,4-diol + Reduced acceptor + Oxygen <=> 3-Demethylubiquinol + Acceptor + H2O (R12067, EC 1.14.99.60). Catalysed by 3-demethoxyubiquinol 3-hydroxylase: ubiF (YpsIP31758_2914).
9) 3-Demethylubiquinol <=> Ubiquinol. S-Adenosyl-L-methionine + 3-Demethylubiquinol <=> S-Adenosyl-L-homocysteine + Ubiquinol (R12657, EC 2.1.1.64). Catalysed by 2-polyprenyl-6-hydroxyphenyl methylase / 3-demethylubiquinone-9 3-methyltransferase: ubiG.

Siroheme biosynthesis, glutamyl-tRNA => siroheme (module M00846, complete in this genome):
1) L-Glutamyl-tRNA(Glu) <=> (S)-4-Amino-5-oxopentanoate. Reaction R04109 (hemA), as in step 2 of module M00121.
2) (S)-4-Amino-5-oxopentanoate <=> 5-Aminolevulinate. Reaction R02272 (hemL), as in step 3 of module M00121.
3) 5-Aminolevulinate <=> Porphobilinogen. Reaction R00036 (hemB), as in step 4 of module M00121.
4) Porphobilinogen <=> Hydroxymethylbilane. Reaction R00084 (hemC), as in step 5 of module M00121.
5) Hydroxymethylbilane <=> Uroporphyrinogen III. Reaction R03165 (hemD), as in step 6 of module M00121.
6) Uroporphyrinogen III <=> Precorrin 2. 2 S-Adenosyl-L-methionine + Uroporphyrinogen III <=> 2 S-Adenosyl-L-homocysteine + Precorrin 2 (R03194, EC 2.1.1.107). Catalysed by uroporphyrin-III C-methyltransferase / precorrin-2 dehydrogenase / sirohydrochlorin ferrochelatase: cysG2 (YpsIP31758_3305), cysG1 (YpsIP31758_3959); uroporphyrin-III C-methyltransferase: YpsIP31758_0196.
7) Precorrin 2 <=> Sirohydrochlorin. Precorrin 2 + NAD+ <=> Sirohydrochlorin + NADH + H+ (R03947, EC 1.3.1.76). Catalysed by uroporphyrin-III C-methyltransferase / precorrin-2 dehydrogenase / sirohydrochlorin ferrochelatase: cysG2, cysG1.
8) Sirohydrochlorin <=> Siroheme. Siroheme + 2 H+ <=> Fe2+ + Sirohydrochlorin (R02864, EC 4.99.1.4). Catalysed by uroporphyrin-III C-methyltransferase / precorrin-2 dehydrogenase / sirohydrochlorin ferrochelatase: cysG2, cysG1.

Ubiquinone biosynthesis, O2-independent, prokaryotes, chorismate (+ polyprenyl-PP) => ubiquinol (module M00989, complete in this genome):
1) Chorismate <=> 4-Hydroxybenzoate. Reaction R01302 (ubiC), as in step 1 of module M00117.
2) 4-Hydroxybenzoate + all-trans-Polyprenyl diphosphate <=> 4-Hydroxy-3-polyprenylbenzoate. Reaction R05000 (ubiA), as in step 2 of module M00117.
3) 4-Hydroxy-3-polyprenylbenzoate <=> 2-Polyprenylphenol. Reaction R04985 (ubiD, ubiX), as in step 3 of module M00117.
4) 2-Polyprenylphenol <=> 2-Polyprenyl-6-hydroxyphenol. 2-Polyprenylphenol + Prephenate + Acceptor <=> 2-Polyprenyl-6-hydroxyphenol + Phenylpyruvate + CO2 + Reduced acceptor (R13439, EC 1.97.1.15). Catalysed by 2-(all-trans-polyprenyl)phenol 6-hydroxylase (prephenate) UbiU: YpsIP31758_3582; 2-(all-trans-polyprenyl)phenol 6-hydroxylase (prephenate) UbiV: YpsIP31758_3583.
5) 2-Polyprenyl-6-hydroxyphenol <=> 2-Polyprenyl-6-methoxyphenol. Reaction R08769 (ubiG), as in step 5 of module M00117.
6) 2-Polyprenyl-6-methoxyphenol <=> 2-Methoxy-6-all-trans-polyprenyl-1,4-benzoquinol. 2-Polyprenyl-6-methoxyphenol + Prephenate + Acceptor <=> 2-Methoxy-6-all-trans-polyprenyl-1,4-benzoquinol + Phenylpyruvate + CO2 + Reduced acceptor (R13440, EC 1.97.1.15). Catalysed by 2-(all-trans-polyprenyl)phenol 6-hydroxylase (prephenate) UbiU: YpsIP31758_3582; 2-(all-trans-polyprenyl)phenol 6-hydroxylase (prephenate) UbiV: YpsIP31758_3583.
7) 2-Methoxy-6-all-trans-polyprenyl-1,4-benzoquinol <=> 5-Methoxy-2-methyl-3-(all-trans-polyprenyl)benzene-1,4-diol. Reaction R09737 (ubiE), as in step 7 of module M00117.
8) 5-Methoxy-2-methyl-3-(all-trans-polyprenyl)benzene-1,4-diol <=> 3-Demethylubiquinol. 5-Methoxy-2-methyl-3-(all-trans-polyprenyl)benzene-1,4-diol + Prephenate + Acceptor <=> 3-Demethylubiquinol + Phenylpyruvate + CO2 + Reduced acceptor (R13441, EC 1.97.1.15). Catalysed by 2-(all-trans-polyprenyl)phenol 6-hydroxylase (prephenate) UbiU: YpsIP31758_3582; 2-(all-trans-polyprenyl)phenol 6-hydroxylase (prephenate) UbiV: YpsIP31758_3583.
9) 3-Demethylubiquinol <=> Ubiquinol. Reaction R12657 (ubiG), as in step 9 of module M00117.

Shikimate pathway, phosphoenolpyruvate + erythrose-4P => chorismate (module M00022, complete in this genome):
1) Phosphoenolpyruvate + D-Erythrose 4-phosphate <=> 2-Dehydro-3-deoxy-D-arabino-heptonate 7-phosphate. Phosphoenolpyruvate + D-Erythrose 4-phosphate + H2O <=> 2-Dehydro-3-deoxy-D-arabino-heptonate 7-phosphate + Orthophosphate (R01826, EC 2.5.1.54). Catalysed by 3-deoxy-7-phosphoheptulonate synthase: aroH (YpsIP31758_1735), YpsIP31758_2862, aroF (YpsIP31758_3220).
2) 2-Dehydro-3-deoxy-D-arabino-heptonate 7-phosphate <=> 3-Dehydroquinate. 2-Dehydro-3-deoxy-D-arabino-heptonate 7-phosphate <=> 3-Dehydroquinate + Orthophosphate (R03083, EC 4.2.3.4). Catalysed by 3-dehydroquinate synthase: aroB (YpsIP31758_3965).
3) 3-Dehydroquinate <=> 3-Dehydroshikimate. 3-Dehydroquinate <=> 3-Dehydroshikimate + H2O (R03084, EC 4.2.1.10). Catalysed by 3-dehydroquinate dehydratase II: aroQ (YpsIP31758_0393).
4) 3-Dehydroshikimate <=> Shikimate. Shikimate + NADP+ <=> 3-Dehydroshikimate + NADPH + H+ (R02413, EC 1.1.1.25). Catalysed by shikimate dehydrogenase: YpsIP31758_1587, aroE (YpsIP31758_3877).
5) Shikimate <=> Shikimate 3-phosphate. ATP + Shikimate <=> ADP + Shikimate 3-phosphate (R02412, EC 2.7.1.71). Catalysed by shikimate kinase: aroL (YpsIP31758_3143), aroK (YpsIP31758_3966).
6) Shikimate 3-phosphate <=> 5-O-(1-Carboxyvinyl)-3-phosphoshikimate. Phosphoenolpyruvate + Shikimate 3-phosphate <=> Orthophosphate + 5-O-(1-Carboxyvinyl)-3-phosphoshikimate (R03460, EC 2.5.1.19). Catalysed by 3-phosphoshikimate 1-carboxyvinyltransferase: aroA (YpsIP31758_2582).
7) 5-O-(1-Carboxyvinyl)-3-phosphoshikimate <=> Chorismate. 5-O-(1-Carboxyvinyl)-3-phosphoshikimate <=> Chorismate + Orthophosphate (R01714, EC 4.2.3.5). Catalysed by chorismate synthase: aroC (YpsIP31758_1405).

Tryptophan biosynthesis, chorismate => tryptophan (module M00023, complete in this genome):
1) Chorismate <=> Anthranilate. Chorismate + Ammonia <=> Anthranilate + Pyruvate + H2O (R00985, EC 4.1.3.27). Catalysed by anthranilate synthase component I: trpE (YpsIP31758_1932); anthranilate synthase component II: trpG (YpsIP31758_1933). Alternatively: Chorismate + L-Glutamine <=> Anthranilate + Pyruvate + L-Glutamate (R00986, EC 4.1.3.27). Catalysed by anthranilate synthase component I: trpE; anthranilate synthase component II: trpG.
2) Anthranilate <=> N-(5-Phospho-D-ribosyl)anthranilate. N-(5-Phospho-D-ribosyl)anthranilate + Diphosphate <=> Anthranilate + 5-Phospho-alpha-D-ribose 1-diphosphate (R01073, EC 2.4.2.18). Catalysed by anthranilate phosphoribosyltransferase: trpD (YpsIP31758_1934).
3) N-(5-Phospho-D-ribosyl)anthranilate <=> 1-(2-Carboxyphenylamino)-1-deoxy-D-ribulose 5-phosphate (R03509, EC 5.3.1.24). Catalysed by indole-3-glycerol phosphate synthase / phosphoribosylanthranilate isomerase: trpC (YpsIP31758_1935).
4) 1-(2-Carboxyphenylamino)-1-deoxy-D-ribulose 5-phosphate <=> Indoleglycerol phosphate. 1-(2-Carboxyphenylamino)-1-deoxy-D-ribulose 5-phosphate <=> Indoleglycerol phosphate + CO2 + H2O (R03508, EC 4.1.1.48). Catalysed by indole-3-glycerol phosphate synthase / phosphoribosylanthranilate isomerase: trpC.
5) Indoleglycerol phosphate <=> L-Tryptophan. L-Serine + Indoleglycerol phosphate <=> L-Tryptophan + D-Glyceraldehyde 3-phosphate + H2O (R02722, EC 4.2.1.20). Catalysed by tryptophan synthase alpha chain: trpA (YpsIP31758_1937); tryptophan synthase beta chain: trpB (YpsIP31758_1936).

Glyoxylate cycle (module M00012, complete in this genome):
1) Acetyl-CoA + Oxaloacetate <=> Citrate. Citrate + CoA <=> Acetyl-CoA + H2O + Oxaloacetate (R00351, EC 2.3.3.1). Catalysed by citrate synthase: gltA (YpsIP31758_2886).
2) Citrate <=> cis-Aconitate. Citrate <=> cis-Aconitate + H2O (R01325, EC 4.2.1.3). Catalysed by aconitate hydratase 2 / 2-methylisocitrate dehydratase: acnB (YpsIP31758_3359); aconitate hydratase A / 2-methylisocitrate dehydratase: acnA (YpsIP31758_1920).
3) cis-Aconitate <=> Isocitrate. Isocitrate <=> cis-Aconitate + H2O (R01900, EC 4.2.1.3). Catalysed by aconitate hydratase 2 / 2-methylisocitrate dehydratase: acnB; aconitate hydratase A / 2-methylisocitrate dehydratase: acnA.
4) Isocitrate <=> Glyoxylate. Isocitrate <=> Succinate + Glyoxylate (R00479, EC 4.1.3.1). Catalysed by isocitrate/methylisocitrate lyase: aceA (YpsIP31758_0295).
5) Acetyl-CoA + Glyoxylate <=> (S)-Malate. (S)-Malate + CoA <=> Acetyl-CoA + H2O + Glyoxylate (R00472, EC 2.3.3.9). Catalysed by malate synthase: aceB (YpsIP31758_0294).
6) (S)-Malate <=> Oxaloacetate. (S)-Malate + NAD+ <=> Oxaloacetate + NADH + H+ (R00342, EC 1.1.1.37). Catalysed by malate dehydrogenase: mdh (YpsIP31758_3616).

Threonine biosynthesis, aspartate => homoserine => threonine (module M00018, complete in this genome):
1) L-Aspartate <=> 4-Phospho-L-aspartate. ATP + L-Aspartate <=> ADP + 4-Phospho-L-aspartate (R00480, EC 2.7.2.4). Catalysed by aspartate kinase: YpsIP31758_0301; bifunctional aspartokinase / homoserine dehydrogenase 1: thrA (YpsIP31758_3476); bifunctional aspartokinase / homoserine dehydrogenase 2: metL (YpsIP31758_0122).
2) 4-Phospho-L-aspartate <=> L-Aspartate 4-semialdehyde. L-Aspartate 4-semialdehyde + Orthophosphate + NADP+ <=> 4-Phospho-L-aspartate + NADPH + H+ (R02291, EC 1.2.1.11). Catalysed by aspartate-semialdehyde dehydrogenase: asd (YpsIP31758_4013).
3) L-Aspartate 4-semialdehyde <=> L-Homoserine. L-Homoserine + NAD+ <=> L-Aspartate 4-semialdehyde + NADH + H+ (R01773, EC 1.1.1.3). Catalysed by bifunctional aspartokinase / homoserine dehydrogenase 1: thrA; bifunctional aspartokinase / homoserine dehydrogenase 2: metL. Alternatively: L-Homoserine + NADP+ <=> L-Aspartate 4-semialdehyde + NADPH + H+ (R01775, EC 1.1.1.3). Catalysed by bifunctional aspartokinase / homoserine dehydrogenase 1: thrA; bifunctional aspartokinase / homoserine dehydrogenase 2: metL.
4) L-Homoserine <=> O-Phospho-L-homoserine. ATP + L-Homoserine <=> ADP + O-Phospho-L-homoserine (R01771, EC 2.7.1.39). Catalysed by homoserine kinase: thrB (YpsIP31758_3475).
5) O-Phospho-L-homoserine <=> L-Threonine. O-Phospho-L-homoserine + H2O <=> L-Threonine + Orthophosphate (R01466, EC 4.2.3.1). Catalysed by threonine synthase: thrC (YpsIP31758_3474).

Pantothenate biosynthesis, valine/L-aspartate => pantothenate (module M00119, complete in this genome):
1) L-Valine <=> 3-Methyl-2-oxobutanoic acid. Reaction R01214 (ilvE), as in step 5 of module M00019.
2) 3-Methyl-2-oxobutanoic acid <=> 2-Dehydropantoate. 5,10-Methylenetetrahydrofolate + 3-Methyl-2-oxobutanoic acid + H2O <=> Tetrahydrofolate + 2-Dehydropantoate (R01226, EC 2.1.2.11). Catalysed by 3-methyl-2-oxobutanoate hydroxymethyltransferase: panB (YpsIP31758_3343).
3) 2-Dehydropantoate <=> (R)-Pantoate. (R)-Pantoate + NADP+ <=> 2-Dehydropantoate + NADPH + H+ (R02472, EC 1.1.1.169). Catalysed by 2-dehydropantoate 2-reductase: panE (YpsIP31758_3106).
4) New starting compound: L-Aspartate <=> beta-Alanine. L-Aspartate <=> beta-Alanine + CO2 (R00489, EC 4.1.1.11). Catalysed by aspartate 1-decarboxylase: panD (YpsIP31758_3345).
5) (R)-Pantoate + beta-Alanine <=> Pantothenate. ATP + (R)-Pantoate + beta-Alanine <=> AMP + Diphosphate + Pantothenate (R02473, EC 6.3.2.1). Catalysed by pantoate--beta-alanine ligase: panC (YpsIP31758_3344).

Deferoxamine biosynthesis, lysine => deferoxamine E/B (module M01053, complete in this genome):
1) L-Lysine <=> Cadaverine. L-Lysine <=> Cadaverine + CO2 (R00462, EC 4.1.1.18). Catalysed by lysine decarboxylase: YpsIP31758_2448.
2) Cadaverine => N-Hydroxycadaverine. Cadaverine + FADH2 + Oxygen <=> N-Hydroxycadaverine + FAD + H2O (R13598, EC 1.14.13.-). Catalysed by putrescine/cadaverine/1,3-diaminopropane N-hydroxylase: YpsIP31758_2447.
3) N-Hydroxycadaverine => N1-Hydroxy-N1-succinylcadaverine. N-Hydroxycadaverine + Succinyl-CoA <=> N1-Hydroxy-N1-succinylcadaverine + CoA (R13599, EC 2.3.1.-). Catalysed by hydroxycadaverine acyltransferase: YpsIP31758_2446.
4) N1-Hydroxy-N1-succinylcadaverine => Desferrioxamine G1. 3 N1-Hydroxy-N1-succinylcadaverine + ATP <=> Desferrioxamine G1 + Diphosphate + AMP + H2O (R13601, EC 6.3.2.-). Catalysed by desferrioxamine E synthetase: YpsIP31758_2445.
5) Desferrioxamine G1 => Desferrioxamine E. Desferrioxamine G1 + ATP <=> Desferrioxamine E + Diphosphate + AMP (R13602, EC 2.3.1.-). Catalysed by desferrioxamine E synthetase: YpsIP31758_2445.
6) From the product of step 2: N-Hydroxycadaverine => N-Hydroxy-N-acetylcadaverine. N-Hydroxycadaverine + Acetyl-CoA <=> N-Hydroxy-N-acetylcadaverine + CoA (R13600). Catalysed by hydroxycadaverine acyltransferase: YpsIP31758_2446.
7) N-Hydroxy-N-acetylcadaverine + N1-Hydroxy-N1-succinylcadaverine => Deferoxamine. Reaction R13603. No gene is listed for this step.

Leucine biosynthesis, 2-oxoisovalerate => 2-oxoisocaproate (module M00432, complete in this genome):
1) 3-Methyl-2-oxobutanoic acid + Acetyl-CoA <=> alpha-Isopropylmalate. alpha-Isopropylmalate + CoA <=> Acetyl-CoA + 3-Methyl-2-oxobutanoic acid + H2O (R01213, EC 2.3.3.13). Catalysed by 2-isopropylmalate synthase: leuA (YpsIP31758_3405).
